Mtu_iNJ661 (opencobra/cobratoolbox): Biotin Metabolism
Organism: Mycobacterium tuberculosis H37Rv
6 reactions and 6 genes.

reaction | equation | compartment | EC | gene rule | PMID
AMAOTr: adenosylmethionine 8 amino 7 oxononanoate transaminase | 8 Amino 7 oxononanoate + S Adenosyl L methionine ⇌ S Adenosyl 4 methylthio 2 oxobutanoate + 7 8 Diaminononanoate | cytosol | 2.6.1.62 | bioA [Rv1568] | -
DBTSr: dethiobiotin synthase | ATP + CO2 + 7 8 Diaminononanoate ⇌ ADP + Dethiobiotin + 3 H + Phosphate | cytosol | - | bioD [Rv1570] | -
BTS2: biotin synthase ala L producing | L_Cysteine + Dethiobiotin ⇌ L_Alanine + Biotin + 2 H | cytosol | - | bioB [Rv1589] | -
AOXSr: 8 amino 7 oxononanoate synthase | L_Alanine + H + Pimeloyl_CoA ⇌ 8 Amino 7 oxononanoate + CO2 + Coenzyme_A | cytosol | 2.3.1.47 | bioF1 [Rv1569] or bioF2 [Rv0032] | -
BACCL: biotin acetyl CoA carboxylase ligase | ATP + Biotin + H → Biotinyl 5 AMP + Diphosphate | cytosol | 6.2.1.11, 6.3.4.10, 6.3.4.11 | birA [Rv3279c] | -
BTS3r: biotin synthase | Dethiobiotin + 2 Sulfur ⇌ Biotin + Hydrogen_sulfide | cytosol | 2.8.1.6 | bioB [Rv1589] | -

Genes: bioA, bioF1, bioF2, birA, bioB, bioD